One subsystem of MGYG000316747.gff (ParkinsonLab/ChickenGIT_modeling), a genome-scale metabolic model of an organism or community that the file does not name: 25 reactions and 1 gene.

reaction | equation | compartment | EC | gene rule | PMID
2,5-dioxopentanoate:NADP+ 5-oxidoreductase | H2O + NADP + 2,5-Dioxopentanoate <=> 2 H+ + NADPH + 2-Oxoglutarate | cytosol | 1.2.1.3, 1.1.1.70 | MGYG000316747_2_103519_106179 | -
Acetaldehyde:NAD+ oxidoreductase | H2O + NAD + Acetaldehyde => 2 H+ + NADH + Acetate | cytosol | 1.2.1.3, 1.1.1.70 | MGYG000316747_2_103519_106179 | -
3-aminopropanal:NAD+ oxidoreductase | 2 H+ + NADH + beta-Alanine <=> H2O + NAD + 3-Aminopropanal | cytosol | 1.2.1.3, 1.1.1.70 | MGYG000316747_2_103519_106179 | -
D-Glyceraldehyde:NAD+ oxidoreductase | H2O + NAD + D-Glyceraldehyde => 2 H+ + NADH + Glycerate | cytosol | 1.2.1.3, 1.1.1.70 | MGYG000316747_2_103519_106179 | -
4-Aminobutyraldehyde:NAD+ oxidoreductase | H2O + NADP + 4-Aminobutanal => 2 H+ + NADPH + GABA | cytosol | 1.2.1.3, 1.1.1.70 | MGYG000316747_2_103519_106179 | -
4-aminobutanal:NAD+ 1-oxidoreductase | H2O + NAD + 4-Aminobutanal => 2 H+ + NADH + GABA | cytosol | 1.2.1.3, 1.1.1.70 | MGYG000316747_2_103519_106179 | -
Indole-3-acetaldehyde:NAD+ oxidoreductase | H2O + NAD + Indoleacetaldehyde <=> 2 H+ + NADH + Indoleacetate | cytosol | 1.2.1.3, 1.1.1.70 | MGYG000316747_2_103519_106179 | -
2-Propyn-1-al:NAD+ oxidoreductase | H2O + NAD + 2-Propyn-1-al <=> 2 H+ + NADH + Propynoate | cytosol | 1.2.1.3, 1.1.1.70 | MGYG000316747_2_103519_106179 | -
D-Glucuronolactone:NAD+ oxidoreductase | 2 H2O + NAD + Glucurone => 3 H+ + NADH + D-Glucarate | cytosol | 1.2.1.3, 1.1.1.70 | MGYG000316747_2_103519_106179 | -
4-Trimethylammoniobutanal:NAD+ 1-oxidoreductase | H2O + NAD + 4-Trimethylammoniobutanal <=> 2 H+ + NADH + gamma-butyrobetaine | cytosol | 1.2.1.3, 1.1.1.70 | MGYG000316747_2_103519_106179 | -
3,4-Dihydroxyphenylacetaldehyde:NAD+ oxidoreductase | H2O + NAD + Protocatechuatealdehyde <=> 2 H+ + NADH + Homoprotocatechuate | cytosol | 1.2.1.3, 1.1.1.70 | MGYG000316747_2_103519_106179 | -
(S)-Methylmalonate semialdehyde:NAD+ oxidoreductase | H2O + NAD + 3-Oxo-2-methylpropanoate <=> 2 H+ + NADH + Methylmalonate | cytosol | 1.2.1.3, 1.1.1.70 | MGYG000316747_2_103519_106179 | -
Imidazole acetaldehyde:NAD+ oxidoreductase | H2O + NAD + Imidazole acetaldehyde <=> 2 H+ + NADH + 4-Imidazoleacetate | cytosol | 1.2.1.3, 1.1.1.70 | MGYG000316747_2_103519_106179 | -
3alpha,7alpha-Dihydroxy-5beta-cholestan-26-al:NAD+ oxidoreductase | H2O + NAD + 3alpha,7alpha-Dihydroxy-5beta-cholestan-26-al <=> 2 H+ + NADH + 3alpha,7alpha-Dihydroxy-5beta-cholestanate | cytosol | 1.2.1.3, 1.1.1.70 | MGYG000316747_2_103519_106179 | -
3,4-Dihydroxymandelaldehyde:NAD+ oxidoreductase | H2O + NAD + 3,4-Dihydroxymandelaldehyde <=> 2 H+ + NADH + Dihydroxymandelic acid | cytosol | 1.2.1.3, 1.1.1.70 | MGYG000316747_2_103519_106179 | -
3-Methoxy-4-hydroxyphenylglycolaldehyde:NAD+ oxidoreductase | H2O + NAD + 3-Methoxy-4-hydroxyphenylglycolaldehyde <=> 2 H+ + NADH + Vanillylmandelic acid | cytosol | 1.2.1.3, 1.1.1.70 | MGYG000316747_2_103519_106179 | -
5-Hydroxyindoleacetaldehyde:NAD+ oxidoreductase | H2O + NAD + 5-Hydroxyindoleacetaldehyde <=> 2 H+ + NADH + 5-Hydroxyindoleacetate | cytosol | 1.2.1.3, 1.1.1.70 | MGYG000316747_2_103519_106179 | -
N4-Acetylaminobutanal:NAD+ oxidoreductase | H2O + NAD + N4-Acetylaminobutanal <=> 2 H+ + NADH + 4-Acetamidobutanoate | cytosol | 1.2.1.3, 1.1.1.70 | MGYG000316747_2_103519_106179 | -
Chloroacetaldehyde:NAD+ oxidoreductase | H2O + NAD + 2-Chloroethanal <=> 2 H+ + NADH + Chloroacetic acid | cytosol | 1.2.1.3, 1.1.1.70 | MGYG000316747_2_103519_106179 | -
Aldehyde:NAD+ oxidoreductase | H2O + NAD + Perillaldehyde <=> 2 H+ + NADH + Perillic acid | cytosol | 1.2.1.3, 1.1.1.70 | MGYG000316747_2_103519_106179 | -
1-octanal dehydrogenase (NAD+) | H2O + NAD + octanal <=> 2 H+ + NADH + octanoate | cytosol | 1.2.1.3, 1.1.1.70 | MGYG000316747_2_103519_106179 | -
fatty aldehyde dehydrogenase | H2O + NAD + 1-Octanal <=> 2 H+ + NADH + octanoate | cytosol | 1.2.1.3, 1.1.1.70 | MGYG000316747_2_103519_106179 | -
aldehyde dehydrogenase, putative / antiquitin, putative | H2O + NADP + Acetaldehyde => 2 H+ + NADPH + Acetate | cytosol | 1.2.1.3, 1.1.1.70 | MGYG000316747_2_103519_106179 | -
3-Butyn-1-al:NAD+ oxidoreductase | H2O + NAD + 3-Butyn-1-al <=> 2 H+ + NADH + 3-Butynoate | cytosol | 1.2.1.3, 1.1.1.70 | MGYG000316747_2_103519_106179 | -
ALDEHYDE DEHYDROGENASE | H2O + NAD + 2-Oxopropanal => Pyruvate + 2 H+ + NADH | cytosol | 1.2.1.3, 1.1.1.70 | MGYG000316747_2_103519_106179 | -

Subsystem: limonene degradation IV (anaerobic)